One subsystem of EC_iCH360_unadjusted_kcats (klamt-lab/COBRA-k), a genome-scale metabolic model of Escherichia coli str. K-12 substr. MG1655: 11 reactions and 5 genes.
The model file names no subsystems; reactions are grouped by the subsystem or pathway that their identifiers have in BiGG, VMH, KEGG or MetaCyc, so a group may be only a fragment of its pathway.

- Acetaldehyde + Coenzyme A + Nicotinamide adenine dinucleotide => Acetyl-CoA + H+ + Nicotinamide adenine dinucleotide - reduced in the cytosol. Acetaldehyde dehydrogenase (acetylating) (EC 1.2.1.10), encoded by ADHE-CPLX.
- Acetyl-CoA + Phosphate => Acetyl phosphate + Coenzyme A in the cytosol. Phosphotransacetylase (EC 2.3.1.8), encoded by PHOSACETYLTRANS-CPLX.
- Acetyl phosphate + Coenzyme A => Acetyl-CoA + Phosphate in the cytosol. Phosphotransacetylase (EC 2.3.1.8), encoded by PHOSACETYLTRANS-CPLX.
- Acetyl-CoA + H+ + Nicotinamide adenine dinucleotide - reduced => Acetaldehyde + Coenzyme A + Nicotinamide adenine dinucleotide in the cytosol. Acetaldehyde dehydrogenase (acetylating) (EC 1.2.1.10), encoded by ADHE-CPLX.
- Acetaldehyde + H+ + Nicotinamide adenine dinucleotide - reduced => Ethanol + Nicotinamide adenine dinucleotide in the cytosol. Alcohol dehydrogenase (ethanol) (EC 1.1.1.71, 1.1.1.1), encoded by ADHE-CPLX.
- Ethanol + Nicotinamide adenine dinucleotide => Acetaldehyde + H+ + Nicotinamide adenine dinucleotide - reduced in the cytosol. Alcohol dehydrogenase (ethanol) (EC 1.1.1.71, 1.1.1.1), encoded by ADHE-CPLX.
- Acetyl phosphate + ADP => Acetate + ATP in the cytosol. Acetate kinase (EC 2.7.2.15, 2.7.2.1), encoded by ACETATEKINA-MONOMER.
- Acetate + ATP => Acetyl phosphate + ADP in the cytosol. Acetate kinase (EC 2.7.2.15, 2.7.2.1), encoded by ACETATEKINA-MONOMER.
- Coenzyme A + Pyruvate => Acetyl-CoA + Formate in the cytosol. Pyruvate formate lyase (EC 2.3.1.54), encoded by PYRUVFORMLY-CPLX.
- D-Lactate + Nicotinamide adenine dinucleotide => H+ + Nicotinamide adenine dinucleotide - reduced + Pyruvate in the cytosol. D-lactate dehydrogenase (EC 1.1.1.28), encoded by CPLX0-8158.
- H+ + Nicotinamide adenine dinucleotide - reduced + Pyruvate => D-Lactate + Nicotinamide adenine dinucleotide in the cytosol. D-lactate dehydrogenase (EC 1.1.1.28), encoded by CPLX0-8158.

Subsystem: Pyruvate metabolism